Biosynthesis of vancomycin group antibiotics in Kocuria rhizophila (strain ATCC 9341 / DSM 348 / NBRC 103217 / DC2201)
Subsystem of Path2Models BMID000000141516, a genome-scale metabolic model of Kocuria rhizophila (strain ATCC 9341 / DSM 348 / NBRC 103217 / DC2201). It holds 1 reaction and 2 genes.
The model assigns no subsystems; reactions are grouped by the KEGG pathway of their KEGG reaction, so a group may be only a fragment of its pathway. Arrows are two-way because the pipeline did not curate directions.

reaction | equation | compartment | EC | gene rule | PMID
MNXR5009_i: dTDPglucose 4,6-hydro-lyase | H2O + dTDP-4-dehydro-6-deoxy-alpha-D-glucose <-> dTDP-alpha-D-glucose | intracellular | 4.2.1.46 | KRH_17050 or MetaCyc_GJ8F_1747_MONOMER | -